Synthesis and degradation of ketone bodies in Alistipes ihumii (metagenomic species pangenome msp_0287)
Subsystem of Gut microbiome atlas model msp_0287, a genome-scale metabolic model of Alistipes ihumii (metagenomic species pangenome msp_0287). It holds 3 reactions.
The model file names no subsystems; reactions are grouped by the subsystem or pathway that their identifiers have in BiGG, VMH, KEGG or MetaCyc, so a group may be only a fragment of its pathway.

reaction | equation | compartment | EC | gene rule | PMID
rxn00991: (S)-3-Hydroxy-3-methylglutaryl-CoA acetoacetate-lyase | HMG-CoA <=> Acetyl-CoA + Acetoacetate | cytosol | 4.1.3.4 | - | -
rxn00290: Succinyl-CoA:3-oxo-acid CoA-transferase | Succinyl-CoA + Acetoacetate <=> Succinate + Acetoacetyl-CoA | cytosol | 2.8.3.5 | - | -
rxn00995: Acetoacetate carboxy-lyase | H+ + Acetoacetate => CO2 + Acetone | cytosol | 4.1.1.4 | - | -